Lactobacillus crispatus strain UMNLC3 (Tjmoutinho/Lactobacillus): Fructose and mannose metabolism
Organism: Lactobacillus crispatus
6 reactions and 6 genes.
The model file names no subsystems; reactions are grouped by the subsystem or pathway that their identifiers have in BiGG, VMH, KEGG or MetaCyc, so a group may be only a fragment of its pathway.

1. ATP:6-deoxy-L-galactose 1-phosphotransferase (rxn02262_c), EC 2.7.1.52
   ATP + L-Fucose ⇌ ADP + H+ + L-Fucose 1-phosphate  (cytosol)
   Genes: 47770__SBML_DOTDSBML_DOT__peg_._296

2. ATP:D-fructose 1-phosphotransferase (rxn00627_c), EC 2.7.1.3
   ATP + D-Fructose ⇌ ADP + H+ + D-fructose-1-phosphate  (cytosol)
   Genes: 47770__SBML_DOTDSBML_DOT__peg_._754

3. ATP:D-fructose-1-phosphate 6-phosphotransferase (rxn01492_c), EC 2.7.1.56
   ATP + D-fructose-1-phosphate ⇌ ADP + H+ + D-fructose-1,6-bisphosphate  (cytosol)
   Genes: 47770__SBML_DOTDSBML_DOT__peg_._296 or 47770__SBML_DOTDSBML_DOT__peg_._1066

4. D-Fructose 1-phosphate D-glyceraldehyde-3-phosphate-lyase (rxn01870_c), EC 4.1.2.13
   D-fructose-1-phosphate ⇌ Glycerone-phosphate + D-Glyceraldehyde  (cytosol)
   Genes: 47770__SBML_DOTDSBML_DOT__peg_._1749

5. L-Rhamnulose-1-phosphate lactaldehyde-lyase (rxn01621_c), EC 4.1.2.19
   L-Rhamnulose 1-phosphate ⇌ Glycerone-phosphate + L-Lactaldehyde  (cytosol)
   Genes: 47770__SBML_DOTDSBML_DOT__peg_._1263

6. ATP:D-glyceraldehyde 3-phosphotransferase (rxn00780_c), EC 2.7.1.28
   ATP + D-Glyceraldehyde ⇌ ADP + H+ + Glyceraldehyde3-phosphate  (cytosol)
   Genes: 47770__SBML_DOTDSBML_DOT__peg_._945